One subsystem of reduced_model_S20 (LewisLabUCSD/iCHO3K), a genome-scale metabolic model of an organism or community that the file does not name: 65 reactions and 110 genes.

reaction | equation | compartment | EC | gene rule | PMID
Lactosylceramide 4-alpha-galactosyltransferase | galactosyl glucosyl ceramide + udpgalactose => H+ + udp c9h11n2o12p2 + trihexosyl ceramide | cytosol | - | A4galt | -
Alkaline Ceramidase 1 (Acer1) Or Alkaline Ceramidase 3 (Acer3) | h2o + n-acylsphingosine => r total + sphingosine cytosol | endoplasmic reticulum | - | Acer1 or Acer3 | -
Alkaline Ceramidase 2 (Acer2) Or Alkaline Ceramidase 3 (Acer3) | h2o + dihydroceramide => r total + sphinganine | Golgi apparatus | - | Acer2 or Acer3 | -
Alkaline Ceramidase 3 (Acer3) Or Alkaline Ceramidase 2 (Acer2) | h2o + phytoceramide => r total + phytosphingosine | Golgi apparatus | - | Acer3 or Acer2 | -
Alkaline Ceramidase 3 (Acer3) | h2o + phytoceramide => r total + phytosphingosine | endoplasmic reticulum | - | Acer3 | -
Arylsulfatase A | h2o + sulfatide galactocerebroside => H+ + sulfate + d-galactosyl-n-acylsphingosine | lysosome | - | Arsa | -
Galactocerebrosidase | h2o + d-galactosyl-n-acylsphingosine => d-galactose + n-acylsphingosine | lysosome | - | Galc | -
N-acylsphingosine amidohydrolase | h2o + n-acylsphingosine => rtotal c + sphingosine cytosol | lysosome | - | Asah1 | -
Beta-1,3-galactosyltransferase 3 | udp-n-acetyl-d-galactosamine + trihexosyl ceramide => H+ + udp c9h11n2o12p2 + globoside | Golgi apparatus | - | B3galnt1 | -
Beta-1,3-galactosyltransferase 5 | udpgalactose + globoside => H+ + udp c9h11n2o12p2 + galactosylgloboside | Golgi apparatus | - | B3galt5 | -
UDP-GlcNAc:betaGal beta-1,3-N-acetylglucosaminyltransferase 3, Golgi apparatus | udp-n-acetyl-d-glucosamine + galactosylgloboside => H+ + udp c9h11n2o12p2 + glcnac-gal globoside | Golgi apparatus | - | Gcnt3 or LOC100760161 or LOC100764057 | -
UDP-GlcNAc:betaGal beta-1,3-N-acetylglucosaminyltransferase 3, Golgi apparatus | udpgalactose + glcnac-gal globoside => H+ + udp c9h11n2o12p2 + gal-glcnac-gal globoside | Golgi apparatus | - | B4galt1 or B4galt2 or B4galt3 or B4galt4 | -
globoside alpha-1,3-N-acetylgalactosaminyltransferase 1 | udp-n-acetyl-d-galactosamine + globoside => H+ + udp c9h11n2o12p2 + alpha galnac globoside | Golgi apparatus | - | Gbgt1 | -
UDP-GlcNac:Betagal Beta-1, 3-N-Acetylglucosaminyltransferase 3, Golgi Apparatus | udpgalactose + d-glucosyl-n-acylsphingosine => H+ + udp c9h11n2o12p2 + galactosyl glucosyl ceramide | Golgi apparatus | - | B3gnt3 | -
Beta-1,4 N-acetylgalactosaminyltransferase | udp-n-acetyl-d-galactosamine + galactosyl glucosyl ceramide => H+ + udp c9h11n2o12p2 + gibberellin a2 | Golgi apparatus | - | B4galnt1 | -
Beta-1,3-galactosyltransferase 4 | udpgalactose + gibberellin a2 => H+ + udp c9h11n2o12p2 + gibberellin a1(1-) | Golgi apparatus | - | B3galt4 | -
CMP-N-acetylneuraminate-beta-galactosamide-alpha-2,3-sialyltransferase, Golgi apparatus | cmp-n-acetylneuraminate + gibberellin a1(1-) => H+ + cmp c9h12n3o8p + gm1b | Golgi apparatus | - | St3gal2 | -
Alpha-N-acetylgalactosaminide alpha-2,6-sialyltransferase 3 | cmp-n-acetylneuraminate + gm1b => H+ + cmp c9h12n3o8p + n-acetylneuraminosyl-d-galactosyl-n-acetyl-d-galactosaminyl-(n-acetylneuraminosyl)-d-galactosyl-d-glucosylceramide dianion | Golgi apparatus | - | St6galnac3 or St6galnac6 or St6galnac5 or St6galnac4 | -
Beta-galactoside alpha-2,3-sialyltransferase | cmp-n-acetylneuraminate + n-acetylneuraminosyl-d-galactosyl-n-acetyl-d-galactosaminyl-(n-acetylneuraminosyl)-d-galactosyl-d-glucosylceramide dianion => H+ + cmp c9h12n3o8p + gt1a | Golgi apparatus | - | St8sia5 | -
Lactosylceramide alpha-2,3-sialyltransferase, Golgi apparatus | galactosyl glucosyl ceramide + cmp-n-acetylneuraminate => H+ + cmp c9h12n3o8p + alpha-n-acetylneuraminosyl-(2->3)-beta-d-galactosyl-(1->4)-beta-d-glucosylceramide(1-); gm3 | Golgi apparatus | - | St3gal5 | -
Beta-1,4 N-acetylgalactosaminyltransferase | udp-n-acetyl-d-galactosamine + alpha-n-acetylneuraminosyl-(2->3)-beta-d-galactosyl-(1->4)-beta-d-glucosylceramide(1-); gm3 => H+ + udp c9h11n2o12p2 + n-acetyl-beta-d-galactosaminyl-(1->4)-[alpha-n-acetylneuraminosyl-(2->3)]-beta-d-galactosyl-beta-d-glucosyl-(1<->1)-ceramide anion | Golgi apparatus | - | B4galnt1 | -
Beta-1,3-galactosyltransferase 4 | udpgalactose + n-acetyl-beta-d-galactosaminyl-(1->4)-[alpha-n-acetylneuraminosyl-(2->3)]-beta-d-galactosyl-beta-d-glucosyl-(1<->1)-ceramide anion => H+ + udp c9h11n2o12p2 + ganglioside gm1 | Golgi apparatus | - | B3galt4 | -
CMP-N-acetylneuraminate-beta-galactosamide-alpha-2,3-sialyltransferase, Golgi apparatus | cmp-n-acetylneuraminate + ganglioside gm1 => H+ + cmp c9h12n3o8p + n-acetylneuraminosyl-d-galactosyl-n-acetyl-d-galactosaminyl-(n-acetylneuraminosyl)-d-galactosyl-d-glucosylceramide dianion | Golgi apparatus | - | St3gal2 | -
Beta-Galactosidase, Lysosomal | h2o + gd1b => d-galactose + gd2 | lysosome | - | Glb1 | -
Hexosaminidase A, Lysosomal | h2o + gd2 => n-acetyl-d-galactosamine + gd3 | lysosome | - | (Hexa and LOC100756663) or LOC100756951 or LOC100766960 | -
Glucosylceramidase | h2o + d-glucosyl-n-acylsphingosine => d-glucose + n-acylsphingosine | cytosol | - | Gba1 or Gba2 | -
Ceramide kinase | atp c10h12n5o13p3 + n-acylsphingosine => H+ + adp c10h12n5o10p2 + ceramide 1-phosphate(2-) | cytosol | - | Cerk | -
Sphingosine N-Acyltransferase | H+ + CoA + n-acylsphingosine => sphingosine cytosol + rtotal2coa c | cytosol | - | Cers4 or Cers5 or Cers2 or Cers3 or Cers6 or Cers1 | -
Sphingosine N-Acyltransferase | sphinganine c18h40no2 + rtotal2coa c => H+ + CoA + dihydroceramide | cytosol | - | Cers4 or Cers5 or Cers2 or Cers3 or Cers6 or Cers1 | -
Sphingolipid C-4 Hydroxylase (Des2) | H+ + o2 + NADPH + dihydroceramide => h2o + NADP+ + phytoceramide | cytosol | - | Degs2 | -
HMR_0715 | H+ + o2 + NADPH + dihydroceramide => h2o + NADP+ + phytoceramide-pool | cytosol | - | Degs2 | -
Phytoceramide Amidohydrolase | H+ + h2o + phytoceramide-pool => r total 2 position + phytosphingosine | cytosol | - | Acer3 or Asah1 or Acer1 or Acer2 or Asah2 | -
Ceramidase | H+ + h2o + dihydroceramide <=> sphinganine c18h40no2 + r total 2 position | cytosol | - | Acer3 or Asah1 or Acer1 or Acer2 or Asah2 | -
sphingolipid long chain base kinase (sphinganine) | atp c10h12n5o13p3 + sphinganine c18h40no2 => H+ + adp c10h12n5o10p2 + sphinganine 1 phosphate c18h39no5p | cytosol | 2.7.1.91 | Sphk2 or Sphk1 | -
3-sn-phosphatidate phosphohydrolase Sphingolipid metabolism EC:3.1.3.4 | h2o + sphinganine 1 phosphate c18h39no5p => phosphate + sphinganine c18h40no2 | cytosol | - | Sgpp1 or Sgpp2 | -
Sphingosine Kinase 1 | atp c10h12n5o13p3 + phytosphingosine => H+ + adp c10h12n5o10p2 + phytosphingosine-1-phosphate | cytosol | - | Sphk1 | -
sphingosine kinase 2 | atp c10h12n5o13p3 + sphingosine cytosol => H+ + adp c10h12n5o10p2 + sphingosine 1-phosphate | cytosol | 2.7.1.91 | Sphk2 or Sphk1 | -
sphinganine-1-phosphate palmitaldehyde-lyase | sphingosine 1-phosphate => ethanolamine phosphate c2h7no4p + hexadecenal | cytosol | - | Sgpl1 | -
hexadecanal:NADP+ delta2-oxidoreductase | H+ + NADPH + hexadecenal => NADP+ + hexadecanal c16h32o | cytosol | - | - | -
Sphingomyelin synthase (cho) | phosphatidylcholine + n-acylsphingosine => Diacylglycerol + sphingomyelin betaine | cytosol | - | Sgms1 or Sgms2 | -
Sphingomyelin Phosphodiesterase | h2o + sphingomyelin betaine => H+ + n-acylsphingosine + choline phosphate c5h13no4p | cytosol | - | Smpd3 or Smpd2 or Smpd4 or Smpd1 or Enpp7 | -
galactosidase, alpha | h2o + digalactosylceramide => d-galactose + d-galactosyl-n-acylsphingosine | lysosome | - | Gla | -
N-acetylgalactosaminidase, alpha- | H+ + udp c9h11n2o12p2 + alpha galnac globoside => udp-n-acetyl-d-galactosamine + globoside | lysosome | - | Naga | -
Sialidase, Lysosomal (Neu1) | h2o + alpha-n-acetylneuraminosyl-(2->3)-beta-d-galactosyl-(1->4)-beta-d-glucosylceramide(1-); gm3 => n-acetylneuraminate + galactosyl glucosyl ceramide | lysosome | - | Glb1 and Neu1 and Ctsa and Galns | -
Beta-galactosidase | h2o + galactosyl glucosyl ceramide => d-galactose + d-glucosyl-n-acylsphingosine | lysosome | - | (Galns and Glb1 and Ctsa) or (Glb1 and Ctsa) | -
Glucosylceramidase | h2o + d-glucosyl-n-acylsphingosine => d-glucose + n-acylsphingosine | lysosome | - | Gba1 | -
Sialidase, Cytosol (Neu2) | h2o + n-acetylneuraminosyl-d-galactosyl-n-acetyl-d-galactosaminyl-(n-acetylneuraminosyl)-d-galactosyl-d-glucosylceramide dianion => n-acetylneuraminate + ganglioside gm1 | cytosol | - | Neu2 | -
Sialidase, Cytosol (Neu2) | h2o + ganglioside gm1 => n-acetylneuraminate + gibberellin a1(1-) | cytosol | - | Neu2 | -
Sialidase, Cytosol (Neu2) | h2o + gt1b => n-acetylneuraminate + gd1b | cytosol | - | Neu2 | -
Sialidase, Cytosol (Neu2) | h2o + gd1b => n-acetylneuraminate + ganglioside gm1 | cytosol | - | Neu2 | -
Sialidase, Cytosol (Neu2) | h2o + n-acetyl-beta-d-galactosaminyl-(1->4)-[alpha-n-acetylneuraminosyl-(2->3)]-beta-d-galactosyl-beta-d-glucosyl-(1<->1)-ceramide anion => n-acetylneuraminate + gibberellin a2 | cytosol | - | Neu2 | -
Sialidase, Plasma Membrane (Neu3) | h2o + n-acetylneuraminosyl-d-galactosyl-n-acetyl-d-galactosaminyl-(n-acetylneuraminosyl)-d-galactosyl-d-glucosylceramide dianion => ganglioside gm1 + n-acetylneuraminate | extracellular space | - | Neu3 | -
Sialidase, Plasma Membrane (Neu3) | h2o + gd2 => n-acetyl-beta-d-galactosaminyl-(1->4)-[alpha-n-acetylneuraminosyl-(2->3)]-beta-d-galactosyl-beta-d-glucosyl-(1<->1)-ceramide anion + n-acetylneuraminate | extracellular space | - | Neu3 | -
Hexosaminidase A, Plasma Membrane | h2o + n-acetyl-beta-d-galactosaminyl-(1->4)-[alpha-n-acetylneuraminosyl-(2->3)]-beta-d-galactosyl-beta-d-glucosyl-(1<->1)-ceramide anion => n-acetyl-d-galactosamine + alpha-n-acetylneuraminosyl-(2->3)-beta-d-galactosyl-(1->4)-beta-d-glucosylceramide(1-); gm3 | extracellular space | - | (Hexa and LOC100756663) or LOC100756951 or (LOC100766960 and Gm2a) | -
Sialidase, Plasma Membrane (Neu3) | h2o + alpha-n-acetylneuraminosyl-(2->3)-beta-d-galactosyl-(1->4)-beta-d-glucosylceramide(1-); gm3 => galactosyl glucosyl ceramide + n-acetylneuraminate | extracellular space | - | Neu3 | -
Beta-Galactosidase, Plasma Membrane | h2o + galactosyl glucosyl ceramide => d-galactose + d-glucosyl-n-acylsphingosine | extracellular space | - | Glb1 | -
Sialidase, Nucleus (Neu3 Or Neu1) | h2o + n-acetylneuraminosyl-d-galactosyl-n-acetyl-d-galactosaminyl-(n-acetylneuraminosyl)-d-galactosyl-d-glucosylceramide dianion => n-acetylneuraminate + ganglioside gm1 | nucleus | - | Neu3 or Neu1 | -
Sialidase, Plasma Membrane (Neu3) | h2o + gm1b => n-acetylneuraminate + gibberellin a1(1-) | extracellular space | - | Neu3 | -
serine C-palmitoyltransferase | H+ + l-serine + palmitoyl-coa (n-c16:0coa) => co2 + CoA + 3 dehydrosphinganine c18h38no2 | cytosol | 2.3.1.50 | (Sptlc1 and Sptlc2) or (Sptlc1 and Sptlc3) | -
3-Dehydrosphinganine reductase | H+ + NADPH + 3 dehydrosphinganine c18h38no2 => NADP+ + sphinganine c18h40no2 | cytosol | 1.1.1.102 | Kdsr | -
Sphingosine-1-phosphate lyase | h2o + sphingosine 1-phosphate => H+ + hexadecanoate (n-c16:0) + ethanolamine phosphate c2h7no4p | endoplasmic reticulum | - | Sgpl1 | -
sphingomyelin phosphodiesterase 3, neutral membrane (neutral sphingomyelinase II) | h2o + sphingomyelin betaine => H+ + choline phosphate c5h13no4p + n-acylsphingosine | lysosome | - | Smpd1 | -
Sphingomyelin Synthase 1 Or Sphingomyelin Synthase 2 | n-acylsphingosine + phosphatidylcholine => sphingomyelin betaine + Diacylglycerol | Golgi apparatus | - | Sgms2 or Sgms1 | -
Ceramide glucosyltransferase | udpglucose + n-acylsphingosine => H+ + udp c9h11n2o12p2 + d-glucosyl-n-acylsphingosine | endoplasmic reticulum | - | Ugcg | -
HMR 0765 | d-glucosyl-n-acylsphingosine + udpgalactose => H+ + udp c9h11n2o12p2 + galactosyl glucosyl ceramide | endoplasmic reticulum | - | Glt8d1 or B4galt7 or Pigv or Pigb or Pomgnt1 or B4galt1 or Uggt2 or Galntl5 or Galnt7 or B4galt2 or A4gnt or B4galt6 or Glt8d2 or B4galt4 or LOC100760777 or Stt3a or Uggt1 or B4galnt3 or Pigm or Ogt or Gbgt1 or B3gnt7 or B4galt5 or B4galt3 or B3galt2 or B3galnt2 or Poglut1 or Stt3b or B4galnt2 or Mgat5b or B3gnt2 or B3galt1 or Fut9 or Fut10 or B3gntl1 or B3gnt4 or B3gnt5 or B3gnt8 or B3gnt3 or Fut7 or B3galt5 or B3glct or Fut4 or Fut11 or B3gnt6 or LOC100761532 or Mgat4d or B3gnt9 or Alg1 | -

Subsystem: SPHINGOLIPID METABOLISM